output_orthofinder_from_IAI1 (PaulineGHG/aucomana): methylerythritol phosphate pathway II
Organism: an organism or community that the file does not name
8 reactions and 7 genes.

1. 4-diphosphocytidyl-2C-methyl-D-erythritol synthase
   H+ + 2-C-methyl-D-erythritol 4-phosphate + CTP => 4-(cytidine 5'-diphospho)-2-C-methyl-D-erythritol + diphosphate  (cytosol)
   Genes: c3314

2. 4-diphosphocytidyl-2-C-methylerythritol kinase
   4-(cytidine 5'-diphospho)-2-C-methyl-D-erythritol + ATP => H+ + 2-phospho-4-(cytidine 5'-diphospho)-2-C-methyl-D-erythritol + ADP  (cytosol)
   Genes: c1666

3. 2C-methyl-D-erythritol 2,4-cyclodiphosphate synthase
   2-phospho-4-(cytidine 5'-diphospho)-2-C-methyl-D-erythritol => 2-C-methyl-D-erythritol-2,4-cyclodiphosphate + CMP  (cytosol)
   Genes: c3313

4. 1-hydroxy-2-methyl-2-(E)-butenyl 4-diphosphate synthase
   2-C-methyl-D-erythritol-2,4-cyclodiphosphate + 2 a reduced ferredoxin [iron-sulfur] cluster + H+ => (E)-4-hydroxy-3-methylbut-2-en-1-yl diphosphate + 2 an oxidized ferredoxin [iron-sulfur] cluster + H2O  (cytosol)
   Genes: c3037

5. 1-hydroxy-2-methyl-2-(E)-butenyl 4-diphosphate reductase, 4Fe-4S protein
   (E)-4-hydroxy-3-methylbut-2-en-1-yl diphosphate + 2 a reduced ferredoxin [iron-sulfur] cluster + 2 H+ => isopentenyl diphosphate + 2 an oxidized ferredoxin [iron-sulfur] cluster + H2O  (cytosol)
   Genes: c0033

6. isopentenyl diphosphate isomerase
   isopentenyl diphosphate <=> prenyl diphosphate  (cytosol)
   Genes: c3467

7. 1-hydroxy-2-methyl-2-(E)-butenyl 4-diphosphate reductase, 4Fe-4S protein
   (E)-4-hydroxy-3-methylbut-2-en-1-yl diphosphate + 2 a reduced ferredoxin [iron-sulfur] cluster + 2 H+ => prenyl diphosphate + 2 an oxidized ferredoxin [iron-sulfur] cluster + H2O  (cytosol)
   Genes: c0033

8. 1-deoxyxylulose-5-phosphate synthase, thiamine-requiring, FAD-requiring
   H+ + pyruvate + D-glyceraldehyde 3-phosphate => 1-deoxy-D-xylulose 5-phosphate + CO2  (cytosol)
   Genes: c0531